AGORA2 Bacteroides sp 2 1 22: Glycolysis/gluconeogenesis
Organism: Bacteroides sp 2 1 22
24 reactions and 39 genes.

1. Acetyl Coenzyme A Synthetase (ACS), EC 6.2.1.1
   Acetate + ATP + Coenzyme A => Acetyl-CoA + AMP + Diphosphate  (cytosol)
   Genes: 469588.3.peg.3898
   Rhea 23179; KEGG R00235; MetaNetX MNXR95413

2. pyruvate dehydrogenase (dihydrolipoamide) reversible (PDHbr), EC 2.3.1.12
   S-Acetyldihydrolipoamide + Coenzyme A <=> Acetyl-CoA + dihydrolipoamide  (cytosol)
   Genes: 469588.3.peg.2651
   MetaNetX MNXR55828

3. pyruvate dehydrogenase (dihydrolipoamide dehydrogenase) (PDHc), EC 1.8.1.4
   dihydrolipoamide + Nicotinamide adenine dinucleotide => proton + lipoamide + Nicotinamide adenine dinucleotide - reduced  (cytosol)
   Genes: 469588.3.peg.2649 or 469588.3.peg.4006 or 469588.3.peg.450 or 469588.3.peg.882
   MetaNetX MNXR55548

4. alcohol dehydrogenase (ethanol) (ALCD2x), EC 1.1.1.1, 1.1.1.71
   Ethanol + Nicotinamide adenine dinucleotide <=> Acetaldehyde + proton + Nicotinamide adenine dinucleotide - reduced  (cytosol)
   Genes: 469588.3.peg.3703 or 469588.3.peg.6
   Rhea 25293; KEGG R00754; MetaNetX MNXR95725

5. Enolase (ENO), EC 4.2.1.11
   D-Glycerate 2-phosphate <=> Water + Phosphoenolpyruvate  (cytosol)
   Genes: 469588.3.2185_3.peg
   Rhea 10167; KEGG R00658; MetaNetX MNXR97932

6. Pyruvate Kinase (PYK), EC 2.7.1.40
   ADP + proton + Phosphoenolpyruvate => ATP + Pyruvate  (cytosol)
   Genes: 469588.3.716_36.peg
   Rhea 18160; KEGG R00200; MetaNetX MNXR103371

7. Pyruvate,phosphate dikinase. (PPDK), EC 2.7.9.1
   ATP + hydrogenphosphate + Pyruvate => AMP + proton + Phosphoenolpyruvate + Diphosphate  (cytosol)
   Genes: 469588.3.peg.1938
   MetaNetX MNXR4389

8. aldose 1-epimerase (glucose), reversible (GALM1r), EC 5.1.3.3
   beta D-glucose <=> D-glucose  (cytosol)
   Genes: 469588.3.peg.127 or 469588.3.peg.2705 or 469588.3.peg.2711
   MetaNetX MNXR93728

9. Hexokinase (D-Glucose:ATP) (HEX1), EC 2.7.1.1, 2.7.1.2
   ATP + D-glucose => ADP + D-Glucose 6-phosphate + proton  (cytosol)
   Genes: 469588.3.peg.1501 or 469588.3.peg.2254 or 469588.3.peg.4074 or 469588.3.peg.4134
   Rhea 17828; KEGG R00299; MetaNetX MNXR100612

10. alpha-D-Glucose 6-phosphate ketol-isomerase (G6PI), EC 5.3.1.9
   D-Glucose 6-phosphate <=> beta-D-glucose 6-phosphate  (cytosol)
   Genes: 469588.3.peg.1464
   MetaNetX MNXR69084

11. beta-D-Glucose 6-phosphate ketol-isomerase (G6PI3), EC 5.3.1.9
   beta-D-glucose 6-phosphate <=> D-Fructose 6-phosphate  (cytosol)
   Genes: 469588.3.peg.1464
   MetaNetX MNXR82946

12. Phosphofructokinase (PFK), EC 2.7.1.11
   ATP + D-Fructose 6-phosphate => ADP + D-Fructose 1,6-bisphosphate + proton  (cytosol)
   Genes: 469588.3.1619_22.peg or 469588.3.270_22.peg or 469588.3.3404_22.peg
   MetaNetX MNXR102507

13. Fructose-Bisphosphate Aldolase (FBA), EC 4.1.2.13
   D-Fructose 1,6-bisphosphate <=> Dihydroxyacetone phosphate + Glyceraldehyde 3-phosphate  (cytosol)
   Genes: 469588.3.3400_4.peg or 469588.3.4312_5.peg or 469588.3.4564_4.peg
   Rhea 14732; KEGG R01068; MetaNetX MNXR99459

14. Triose-Phosphate Isomerase (TPI), EC 5.3.1.1
   Dihydroxyacetone phosphate <=> Glyceraldehyde 3-phosphate  (cytosol)
   Genes: 469588.3.3141_45.peg or 469588.3.3142_45.peg
   KEGG R01015; MetaNetX MNXR104918

15. Glyceraldehyde-3-Phosphate Dehydrogenase (GAPD), EC 1.2.1.12, 1.2.1.59
   Glyceraldehyde 3-phosphate + Nicotinamide adenine dinucleotide + hydrogenphosphate <=> 3-Phospho-D-glyceroyl phosphate + proton + Nicotinamide adenine dinucleotide - reduced  (cytosol)
   Genes: 469588.3.3542_11.peg
   Rhea 10303; KEGG R01061; MetaNetX MNXR100040

16. Phosphoglycerate Kinase (PGK), EC 2.7.2.3
   3-Phospho-D-glycerate + ATP <=> 3-Phospho-D-glyceroyl phosphate + ADP  (cytosol)
   Genes: 469588.3.4329_30.peg
   Rhea 14804; KEGG R01512; MetaNetX MNXR102538

17. Fructose-Bisphosphatase (FBP), EC 3.1.3.11
   D-Fructose 1,6-bisphosphate + Water => D-Fructose 6-phosphate + hydrogenphosphate  (cytosol)
   Genes: 469588.3.2835_9.peg
   MetaNetX MNXR99465

18. Pyrophosphate--fructose 6-phosphate 1-phosphotransferase, beta subunit (EC 2.7.1.90) (PFK(ppi))
   D-Fructose 6-phosphate + Diphosphate => D-Fructose 1,6-bisphosphate + proton + hydrogenphosphate  (cytosol)
   Genes: 469588.3.2647_26.peg
   MetaNetX MNXR83628

19. Glucose-6-Phosphate Isomerase (PGI), EC 5.3.1.9
   D-Glucose 6-phosphate <=> D-Fructose 6-phosphate  (cytosol)
   Genes: 469588.3.1464_27.peg
   MetaNetX MNXR102535

20. phosphoglucomutase (PGMT2), EC 5.4.2.2
   beta D-Glucose 1-phosphate <=> beta-D-glucose 6-phosphate  (cytosol)
   Genes: 469588.3.peg.1461
   MetaNetX MNXR6562

21. Phosphoglucomutase (PGMT), EC 5.4.2.2, 5.4.2.5, 5.4.2.8
   D-Glucose 1-phosphate <=> D-Glucose 6-phosphate  (cytosol)
   Genes: 469588.3.peg.4010
   KEGG R08639; MetaNetX MNXR102548

22. ATPD-glucose 6-phosphotransferase (HEXb), EC 2.7.1.1
   ATP + beta D-glucose => ADP + beta-D-glucose 6-phosphate + proton  (cytosol)
   Genes: 469588.3.peg.1501 or 469588.3.peg.2254 or 469588.3.peg.4074 or 469588.3.peg.4134
   MetaNetX MNXR5673

23. Phosphofructokinase (PFK_2), EC 2.7.1.11
   ATP + D-Tagatose 6-phosphate => ADP + proton + D-Tagatose 1,6-biphosphate  (cytosol)
   Genes: 469588.3.peg.1619 or 469588.3.peg.270 or 469588.3.peg.3404
   MetaNetX MNXR4173

24. Phosphoglycerate Mutase (PGM), EC 5.4.2.1, 5.4.2.11, 5.4.2.12
   D-Glycerate 2-phosphate <=> 3-Phospho-D-glycerate  (cytosol)
   Genes: 469588.3.3401_33.peg or 469588.3.4565_33.peg
   Rhea 15904; KEGG R01518; MetaNetX MNXR102547

Genes: 469588.3.peg.3898, 469588.3.peg.3703, 469588.3.peg.6, 469588.3.2185_3.peg, 469588.3.3400_4.peg, 469588.3.4312_5.peg, 469588.3.4564_4.peg, 469588.3.2835_9.peg, 469588.3.peg.1464, 469588.3.peg.127, 469588.3.peg.2705, 469588.3.peg.2711, 469588.3.3542_11.peg, 469588.3.peg.1501, 469588.3.peg.2254, 469588.3.peg.4074, 469588.3.peg.4134, 469588.3.peg.2651, 469588.3.peg.2649, 469588.3.peg.4006, 469588.3.peg.450, 469588.3.peg.882, 469588.3.1619_22.peg, 469588.3.270_22.peg, 469588.3.3404_22.peg, 469588.3.2647_26.peg, 469588.3.peg.1619, 469588.3.peg.270, 469588.3.peg.3404, 469588.3.1464_27.peg, 469588.3.4329_30.peg, 469588.3.3401_33.peg, 469588.3.4565_33.peg, 469588.3.peg.4010, 469588.3.peg.1461, 469588.3.peg.1938, 469588.3.716_36.peg, 469588.3.3141_45.peg, 469588.3.3142_45.peg